One subsystem of P. pastoris model iMT1026 v3 (Ampholyt/ppa-yli-comparison), a genome-scale metabolic model of Komagataella phaffii GS115: 5 reactions and 6 genes.

reaction | equation | compartment | EC | gene rule | PMID
D-arabinitol dehydrogenase (D-xyulose-forming) | H+ + NADH + D-Xylulose -> NAD+ + D-Arabitol | cytosol | 1.1.1.11 | PAS_chr2-1_0775 | -
beta-D-Glucose:NADP+ 1-oxoreductase | beta-D-Glucose + NADP -> H+ + NADPH + D-Glucono-1,5-lactone | cytosol | 1.1.1.47 | - | -
spontaneous conversion | H2O + D-Glucono-1,5-lactone <-> H+ + D-gluconate | cytosol | - | - | -
gluconokinase | ATP + D-gluconate -> H+ + ADP + 6-Phospho-D-gluconate | cytosol | 2.7.1.12 | PAS_chr1-4_0669 | -
phosphoribosylpyrophosphate synthetase | ATP + alpha-D-Ribose 5-phosphate <-> H+ + AMP + 5-Phospho-alpha-D-ribose 1-diphosphate | cytosol | 2.7.6.1 | PAS_chr2-2_0174 or PAS_chr3_0062 or PAS_chr1-1_0436 or PAS_chr1-1_0006 | -

Genes: PAS_chr1-4_0669, PAS_chr2-1_0775, PAS_chr2-2_0174, PAS_chr3_0062, PAS_chr1-1_0436, PAS_chr1-1_0006

Subsystem: Pentose phosphate pathway